Riboflavin metabolism - Citrobacter amalonaticus FDAARGOS_165
KEGG pathway caf00740
Organism: Citrobacter amalonaticus FDAARGOS_165 (Prokaryotes > Bacteria > Enterobacteria > Citrobacter)
Genes are placed on KEGG's reference pathway by orthology. The organism may not use every step.
Only part of this genome's gene assignments is listed here.
Class: Metabolism > Metabolism of cofactors and vitamins

[Riboflavin biosynthesis, plants and bacteria, GTP => riboflavin/FMN/FAD (module M00125, complete in this genome)]
1. GTP => 2,5-Diamino-6-(5-phospho-D-ribosylamino)pyrimidin-4(3H)-one. GTP + 4 H2O <=> Formate + 2,5-Diamino-6-(5-phospho-D-ribosylamino)pyrimidin-4(3H)-one + 2 Orthophosphate (R00425, EC 3.5.4.25). Catalysed by GTP cyclohydrolase II: ribA (AL524_14230).
2. 2,5-Diamino-6-(5-phospho-D-ribosylamino)pyrimidin-4(3H)-one => 5-Amino-6-(5'-phosphoribosylamino)uracil. 2,5-Diamino-6-(5-phospho-D-ribosylamino)pyrimidin-4(3H)-one + H2O <=> 5-Amino-6-(5'-phosphoribosylamino)uracil + Ammonia (R03459, EC 3.5.4.26). Catalysed by diaminohydroxyphosphoribosylaminopyrimidine deaminase / 5-amino-6-(5-phosphoribosylamino)uracil reductase: AL524_20855.
3. 5-Amino-6-(5'-phosphoribosylamino)uracil => 5-Amino-6-(5'-phospho-D-ribitylamino)uracil. 5-Amino-6-(5'-phospho-D-ribitylamino)uracil + NADP+ <=> 5-Amino-6-(5'-phosphoribosylamino)uracil + NADPH + H+ (R03458, EC 1.1.1.193). Catalysed by diaminohydroxyphosphoribosylaminopyrimidine deaminase / 5-amino-6-(5-phosphoribosylamino)uracil reductase: AL524_20855.
4. 5-Amino-6-(5'-phospho-D-ribitylamino)uracil => 5-Amino-6-(1-D-ribitylamino)uracil. 5-Amino-6-(5'-phospho-D-ribitylamino)uracil + H2O <=> 5-Amino-6-(1-D-ribitylamino)uracil + Orthophosphate (R07280, EC 3.1.3.104). Catalysed by FMN hydrolase / 5-amino-6-(5-phospho-D-ribitylamino)uracil phosphatase: AL524_18380; FMN hydrolase / 5-amino-6-(5-phospho-D-ribitylamino)uracil phosphatase: AL524_03540.
5. New starting compound: D-Ribulose 5-phosphate => L-3,4-Dihydroxybutan-2-one 4-phosphate. D-Ribulose 5-phosphate <=> L-3,4-Dihydroxybutan-2-one 4-phosphate + Formate (R07281, EC 4.1.99.12). Catalysed by 3,4-dihydroxy 2-butanone 4-phosphate synthase: ribB (AL524_23175).
6. 5-Amino-6-(1-D-ribitylamino)uracil + L-3,4-Dihydroxybutan-2-one 4-phosphate => 6,7-Dimethyl-8-(D-ribityl)lumazine. 5-Amino-6-(1-D-ribitylamino)uracil + L-3,4-Dihydroxybutan-2-one 4-phosphate <=> 6,7-Dimethyl-8-(D-ribityl)lumazine + 2 H2O + Orthophosphate (R04457, EC 2.5.1.78). Catalysed by 6,7-dimethyl-8-ribityllumazine synthase: AL524_20850.
7. 6,7-Dimethyl-8-(D-ribityl)lumazine => Riboflavin. 2 6,7-Dimethyl-8-(D-ribityl)lumazine <=> Riboflavin + 5-Amino-6-(1-D-ribitylamino)uracil (R00066, EC 2.5.1.9). Catalysed by riboflavin synthase: AL524_15910.
8. Riboflavin => FMN. ATP + Riboflavin <=> ADP + FMN (R00549, EC 2.7.1.26). Catalysed by riboflavin kinase / FMN adenylyltransferase: AL524_22410.
9. FMN => FAD. ATP + FMN <=> Diphosphate + FAD (R00161, EC 2.7.7.2). Catalysed by riboflavin kinase / FMN adenylyltransferase: AL524_22410.

[Further reactions]
* FMN => Riboflavin. FMN + H2O <=> Riboflavin + Orthophosphate (R00548, EC 3.1.3.102, 3.1.3.2). Catalysed by 4-phytase / acid phosphatase: AL524_16675; acid phosphatase (class B): aphA (AL524_05145); FMN hydrolase / 5-amino-6-(5-phospho-D-ribitylamino)uracil phosphatase: AL524_18380; FMN hydrolase / 5-amino-6-(5-phospho-D-ribitylamino)uracil phosphatase: AL524_03540.
* Riboflavin => Reduced riboflavin. Reduced riboflavin + NADP+ <=> Riboflavin + NADPH + H+ (R05707, EC 1.5.1.41). Catalysed by NAD(P)H-flavin reductase: AL524_03670.
* FMN => Reduced FMN. Reduced FMN + NAD+ <=> FMN + NADH + H+ (R05705, EC 1.5.1.41). Catalysed by NAD(P)H-flavin reductase: AL524_03670.
* Dimethylallyl phosphate + Reduced FMN => Prenylated FMNH2. Dimethylallyl phosphate + Reduced FMN <=> Prenylated FMNH2 + Orthophosphate (R11225, EC 2.5.1.129). Catalysed by flavin prenyltransferase: AL524_08075, AL524_10560.
* FMN => Reduced FMN. Reduced FMN + NADP+ <=> FMN + NADPH + H+ (R05706, EC 1.5.1.38). Catalysed by FMN reductase: AL524_17910.
* Riboflavin => Reduced riboflavin. Reduced riboflavin + NAD+ <=> Riboflavin + NADH + H+ (R09750, EC 1.5.1.41). Catalysed by NAD(P)H-flavin reductase: AL524_03670.
* Dimethylallyl diphosphate => Dimethylallyl phosphate. Dimethylallyl diphosphate + H2O <=> Dimethylallyl phosphate + Orthophosphate (R12896, EC 3.6.1.-). Catalysed by ADP-ribose diphosphatase: AL524_23145.
* Prenol => Dimethylallyl phosphate. Prenol + ATP <=> Dimethylallyl phosphate + ADP (R12897, EC 2.7.1.-). Catalysed by hydroxyethylthiazole kinase: AL524_11500.

[Modules complete in this genome]
* Riboflavin biosynthesis, plants and bacteria, GTP => riboflavin/FMN/FAD (M00125)
